Path2Models BMID000000140476: Peptidoglycan biosynthesis
Organism: Shigella sonnei 53G
14 reactions and 11 genes.
The model assigns no subsystems; reactions are grouped by the KEGG pathway of their KEGG reaction, so a group may be only a fragment of its pathway. Arrows are two-way because the pipeline did not curate directions.

reaction | equation | compartment | EC | gene rule | PMID
UDP-N-acetylmuramoyl-L-alanyl-D-glutamyl-meso-2,6-diaminoheptanedioate:D-alanyl-D-alanine ligase(ADP-forming) | H(+) + UDP-N-acetylmuramoyl-L-alanyl-D-glutamyl-6-carboxy-L-lysyl-D-alanyl-D-alanine + ADP + phosphate ⇌ UDP-N-acetylmuramoyl-L-alanyl-D-gamma-glutamyl-meso-2,6-diaminoheptanedioate(4-) + ATP + D-alanyl-D-alanine | intracellular | 6.3.2.10, 6.3.2.15 | SSON53_00495 | -
D-alanine:D-alanine ligase (ADP-forming) | H(+) + D-alanyl-D-alanine + ADP + phosphate ⇌ 2 D-alanine zwitterion + ATP | intracellular | 6.3.2.4 | SSON53_00525 or SSON53_01915 | -
UDP-N-acetylmuramoyl-L-alanyl-D-glutamyl-L-lysine:alanyl-D-alanine ligase (ADP-forming) | H(+) + ADP + UDP-N-acetyl-alpha-D-muramoyl-L-alanyl-gamma-D-glutamyl-L-lysyl-D-alanyl-D-alanine + phosphate ⇌ ATP + D-alanyl-D-alanine + UDP-N-acetylmuramoyl-L-alanyl-D-gamma-glutamyl-L-lysine(3-) | intracellular | 6.3.2.10 | SSON53_00495 | -
UDP-N-acetylmuramoyl-L-alanyl-D-glutamate:(L)-meso-2,6-diaminoheptanedioate gamma-ligase (ADP-forming) | H(+) + UDP-N-acetylmuramoyl-L-alanyl-D-gamma-glutamyl-meso-2,6-diaminoheptanedioate(4-) + ADP + phosphate ⇌ ATP + meso-2,6-diaminopimelic acid dizwitterion + UDP-N-acetylmuramoyl-L-alanyl-D-glutamate(4-) | intracellular | 6.3.2.13 | SSON53_00490 | -
UDP-N-acetylmuramoyl-L-alanine:D-glutamate ligase(ADP-forming) | H(+) + ADP + phosphate + UDP-N-acetylmuramoyl-L-alanyl-D-glutamate(4-) ⇌ UDP-N-acetylmuramoyl-L-alaninate(3-) + ATP + D-glutamate | intracellular | 6.3.2.9 | SSON53_00505 | -
UDP-N-acetylmuramate:L-alanine ligase (ADP-forming) | H(+) + UDP-N-acetylmuramoyl-L-alaninate(3-) + ADP + phosphate ⇌ ATP + L-alanine zwitterion + UDP-N-acetyl-alpha-D-muramate | intracellular | 6.3.2.8 | SSON53_00520 | -
UDP-N-acetylmuramate:NADP+ oxidoreductase | H(+) + NADH(2-) + UDP-N-acetyl-3-O-(1-carboxylatovinyl)-alpha-D-glucosamine ⇌ UDP-N-acetyl-alpha-D-muramate + NAD(+) | intracellular | 1.1.1.158 | SSON53_24000 | -
UDP-N-acetylmuramate:NADP+ oxidoreductase | H(+) + UDP-N-acetyl-3-O-(1-carboxylatovinyl)-alpha-D-glucosamine + NADPH ⇌ NADP(+) + UDP-N-acetyl-alpha-D-muramate | intracellular | 1.1.1.158 | SSON53_24000 | -
undecaprenyl-diphosphate phosphohydrolase | H2O + Undecaprenyl diphosphate ⇌ H(+) + ditrans,octacis-undecaprenyl phosphate + phosphate | intracellular | 3.6.1.27 | SSON53_18675 | -
UDPMurAc(oyl-L-Ala-D-gamma-Glu-L-Lys-D-Ala-D-Ala):undecaprenyl-phosphate phospho-N-acetylmuramoyl-pentapeptide-transferase | undecaprenyldiphosphonato-N-acetylmuramoyl-L-alanyl-D-gamma-glutamyl-L-lysyl-D-alanyl-D-alanine + UMP(2-) ⇌ UDP-N-acetyl-alpha-D-muramoyl-L-alanyl-gamma-D-glutamyl-L-lysyl-D-alanyl-D-alanine + ditrans,octacis-undecaprenyl phosphate | intracellular | 2.7.8.13 | SSON53_00500 | -
UDP-N-acetylmuramoyl-L-alanyl-gamma-D-glutamyl-meso-2,6-diaminopimeloyl-D-alanyl-D-alanine:undecaprenyl-phosphate phospho-N-acetylmuramoyl-pentapeptide-transferase | UDP-N-acetylmuramoyl-L-alanyl-D-glutamyl-6-carboxy-L-lysyl-D-alanyl-D-alanine + ditrans,octacis-undecaprenyl phosphate ⇌ N-acetylmuramoyl-L-alanyl-D-glutamyl-meso-2,6-diaminopimelyl-D-alanyl-D-alanine-diphosphoundecaprenol + UMP(2-) | intracellular | 2.7.8.13 | SSON53_00500 | -
UDP-N-acetyl-D-glucosamine:undecaprenyl-diphospho-N-acetylmuramoyl-L-alanyl-gamma-D-glutamyl-meso-2,6-diaminopimeloyl-D-alanyl-D-alanine 4-beta-N-acetylglucosaminlytransferase | H(+) + N-acetylmuramoyl-L-alanyl-D-glutamyl-meso-2,6-diaminopimelyl-D-alanyl-D-alanine-diphosphoundecaprenyl-N-acetylglucosamine + UDP ⇌ N-acetylmuramoyl-L-alanyl-D-glutamyl-meso-2,6-diaminopimelyl-D-alanyl-D-alanine-diphosphoundecaprenol + UDP-N-acetyl-alpha-D-glucosamine(2-) | intracellular | 2.4.1.227 | SSON53_00515 | -
Phosphoenolpyruvate:UDP-N-acetyl-D-glucosamine 1-carboxyvinyl-transferase | UDP-N-acetyl-alpha-D-glucosamine(2-) + phosphoenolpyruvate ⇌ UDP-N-acetyl-3-O-(1-carboxylatovinyl)-alpha-D-glucosamine + phosphate | intracellular | 2.5.1.7 | SSON53_19360 | -
UDP-N-acetyl-D-glucosamine:N-acetyl-alpha-D-muramyl(oyl-L-Ala-gamma-D-Glu-L-Lys-D-Ala-D-Ala)-diphosphoundecaprenol 4-beta-N-acetylglucosaminlytransferase | H(+) + undecaprenyldiphosphonato-N-acetyl-(N-acetylglucosaminyl)muramoyl-L-alanyl-gamma-D-glutamyl-L-lysyl-D-alanyl-D-alanine + UDP ⇌ undecaprenyldiphosphonato-N-acetylmuramoyl-L-alanyl-D-gamma-glutamyl-L-lysyl-D-alanyl-D-alanine + UDP-N-acetyl-alpha-D-glucosamine(2-) | intracellular | 2.4.1.227 | SSON53_00515 | -

Genes: SSON53_00495, SSON53_00490, SSON53_00520, SSON53_00505, SSON53_00525, SSON53_01915, SSON53_19360, SSON53_24000, SSON53_18675, SSON53_00515, SSON53_00500